# Microbial metabolism in diverse environments - Talpa occidentalis (Iberian mole)
KEGG pathway tod01120
Organism: Talpa occidentalis (Iberian mole) (Eukaryotes > Animals > Mammals > Eulipotyphla)
Projected from a reference pathway through KEGG orthologs, so not all of it need apply to this organism.
Class: Pathway map

Pentose phosphate pathway (Pentose phosphate cycle) (module M00004, complete in this genome):
1. beta-D-Glucose 6-phosphate <=> D-Glucono-1,5-lactone 6-phosphate. beta-D-Glucose 6-phosphate + NADP+ <=> D-Glucono-1,5-lactone 6-phosphate + NADPH + H+ (R02736, EC 1.1.1.363, 1.1.1.49). Catalysed by glucose-6-phosphate 1-dehydrogenase: G6PD (119245782). Alternatively: beta-D-Glucose 6-phosphate + NAD+ <=> D-Glucono-1,5-lactone 6-phosphate + NADH + H+ (R10907, EC 1.1.1.363). Catalysed by glucose-6-phosphate 1-dehydrogenase: G6PD.
2. D-Glucono-1,5-lactone 6-phosphate <=> 6-Phospho-D-gluconate. D-Glucono-1,5-lactone 6-phosphate + H2O <=> 6-Phospho-D-gluconate (R02035, EC 3.1.1.31). Catalysed by 6-phosphogluconolactonase: PGLS (119241102).
3. 6-Phospho-D-gluconate <=> D-Ribulose 5-phosphate. 6-Phospho-D-gluconate + NADP+ <=> D-Ribulose 5-phosphate + CO2 + NADPH + H+ (R01528, EC 1.1.1.44). Catalysed by 6-phosphogluconate dehydrogenase: PGD (119237289). Alternatively: 6-Phospho-D-gluconate + NAD+ <=> D-Ribulose 5-phosphate + CO2 + NADH + H+ (R10221, EC 1.1.1.343). Catalysed by 6-phosphogluconate dehydrogenase: PGD.
4. D-Ribulose 5-phosphate <=> D-Xylulose 5-phosphate (R01529, EC 5.1.3.1). Catalysed by ribulose-phosphate 3-epimerase: RPE (119256164).
5. From the product of step 3: D-Ribulose 5-phosphate <=> D-Ribose 5-phosphate. D-Ribose 5-phosphate <=> D-Ribulose 5-phosphate (R01056, EC 5.3.1.6). Catalysed by ribose 5-phosphate isomerase A: RPIA (119259154).
6. D-Ribose 5-phosphate + D-Xylulose 5-phosphate <=> Sedoheptulose 7-phosphate + D-Glyceraldehyde 3-phosphate. Sedoheptulose 7-phosphate + D-Glyceraldehyde 3-phosphate <=> D-Ribose 5-phosphate + D-Xylulose 5-phosphate (R01641, EC 2.2.1.1). Catalysed by transketolase: TKTL1 (119245794), TKT (119261373).
7. Sedoheptulose 7-phosphate + D-Glyceraldehyde 3-phosphate <=> D-Erythrose 4-phosphate + D-Fructose 6-phosphate (R08575, EC 2.2.1.2). Catalysed by transaldolase: TALDO1 (119249834).
8. D-Erythrose 4-phosphate + D-Xylulose 5-phosphate <=> D-Fructose 6-phosphate + D-Glyceraldehyde 3-phosphate. D-Fructose 6-phosphate + D-Glyceraldehyde 3-phosphate <=> D-Erythrose 4-phosphate + D-Xylulose 5-phosphate (R01067, EC 2.2.1.1). Catalysed by transketolase: TKTL1, TKT.
9. D-Fructose 6-phosphate <=> alpha-D-Glucose 6-phosphate. alpha-D-Glucose 6-phosphate <=> D-Fructose 6-phosphate (R13199, EC 5.3.1.9). Catalysed by glucose-6-phosphate isomerase: GPI (119249277), 119257451.
10. alpha-D-Glucose 6-phosphate <=> beta-D-Glucose 6-phosphate (R02739, EC 5.3.1.9). Catalysed by glucose-6-phosphate isomerase: GPI, 119257451.

Reductive pentose phosphate cycle (Calvin cycle) (module M00165, partly present):
1. CO2 + D-Ribulose 1,5-bisphosphate <=> 3-Phospho-D-glycerate. Reaction R00024. No gene is listed for this step.
2. 3-Phospho-D-glycerate <=> 3-Phospho-D-glyceroyl phosphate. ATP + 3-Phospho-D-glycerate <=> ADP + 3-Phospho-D-glyceroyl phosphate (R01512, EC 2.7.2.3). Catalysed by phosphoglycerate kinase: PGK1 (119246054), PGK2 (119252553).
3. 3-Phospho-D-glyceroyl phosphate <=> D-Glyceraldehyde 3-phosphate. D-Glyceraldehyde 3-phosphate + Orthophosphate + NAD+ <=> 3-Phospho-D-glyceroyl phosphate + NADH + H+ (R01061, EC 1.2.1.12). Catalysed by glyceraldehyde 3-phosphate dehydrogenase (phosphorylating): GAPDH (119247789), 119255408.
4. D-Glyceraldehyde 3-phosphate <=> Glycerone phosphate (R01015, EC 5.3.1.1). Catalysed by triosephosphate isomerase (TIM): TPI1 (119247768).
5. D-Glyceraldehyde 3-phosphate + Glycerone phosphate <=> D-Fructose 1,6-bisphosphate. D-Fructose 1,6-bisphosphate <=> Glycerone phosphate + D-Glyceraldehyde 3-phosphate (R01068, EC 4.1.2.13). Catalysed by fructose-bisphosphate aldolase, class I: ALDOC (119230658), ALDOB (119232031), ALDOA (119241769).
6. D-Fructose 1,6-bisphosphate <=> D-Fructose 6-phosphate. D-Fructose 1,6-bisphosphate + H2O <=> D-Fructose 6-phosphate + Orthophosphate (R00762, EC 3.1.3.11). Catalysed by fructose-1,6-bisphosphatase I: FBP1 (119230686), FBP2 (119231981).
7. D-Fructose 6-phosphate + D-Glyceraldehyde 3-phosphate <=> D-Erythrose 4-phosphate + D-Xylulose 5-phosphate. Reaction R01067 (TKTL1, TKT), as in step 8 of module M00004.
8. D-Erythrose 4-phosphate + Glycerone phosphate <=> Sedoheptulose 1,7-bisphosphate. Sedoheptulose 1,7-bisphosphate <=> Glycerone phosphate + D-Erythrose 4-phosphate (R01829, EC 4.1.2.13). Catalysed by fructose-bisphosphate aldolase, class I: ALDOC, ALDOB, ALDOA.
9. From the product of step 7: D-Erythrose 4-phosphate + D-Fructose 6-phosphate <=> Sedoheptulose 7-phosphate + D-Glyceraldehyde 3-phosphate. Reaction R08575 (TALDO1), as in step 7 of module M00004.
10. From the product of step 8: Sedoheptulose 1,7-bisphosphate <=> Sedoheptulose 7-phosphate. Reaction R01845. No gene is listed for this step.
11. Sedoheptulose 7-phosphate + D-Glyceraldehyde 3-phosphate <=> D-Ribose 5-phosphate + D-Xylulose 5-phosphate. Reaction R01641 (TKTL1, TKT), as in step 6 of module M00004.
12. D-Ribose 5-phosphate <=> D-Ribulose 5-phosphate. Reaction R01056 (RPIA), as in step 5 of module M00004.
13. From the product of step 11: D-Xylulose 5-phosphate <=> D-Ribulose 5-phosphate. Reaction R01529 (RPE), as in step 4 of module M00004.
14. D-Ribulose 5-phosphate <=> D-Ribulose 1,5-bisphosphate. Reaction R01523. No gene is listed for this step.

Further reactions:
Acetyl-CoA <=> Malonyl-CoA. ATP + Acetyl-CoA + HCO3- <=> ADP + Orthophosphate + Malonyl-CoA (R00742, EC 6.4.1.2). Catalysed by acetyl-CoA carboxylase / biotin carboxylase 2: ACACB (119244882); acetyl-CoA carboxylase / biotin carboxylase 1: ACACA (119232875).
3-Hydroxypropionyl-CoA <=> Propenoyl-CoA. 3-Hydroxypropionyl-CoA <=> Propenoyl-CoA + H2O (R03045, EC 4.2.1.17). Catalysed by enoyl-CoA hydratase: ECHS1 (119234172); enoyl-CoA hydratase / 3-hydroxyacyl-CoA dehydrogenase / 3,2-trans-enoyl-CoA isomerase: EHHADH (119257360); enoyl-CoA hydratase / long-chain 3-hydroxyacyl-CoA dehydrogenase: HADHA (119259491).
Propanoyl-CoA <=> (S)-Methylmalonyl-CoA. ATP + Propanoyl-CoA + HCO3- <=> ADP + Orthophosphate + (S)-Methylmalonyl-CoA (R01859, EC 6.4.1.3). Catalysed by propionyl-CoA carboxylase alpha subunit: PCCA (119259762); propionyl-CoA carboxylase beta subunit: PCCB (119257742).
(S)-Methylmalonyl-CoA <=> (R)-Methylmalonyl-CoA. (R)-Methylmalonyl-CoA <=> (S)-Methylmalonyl-CoA (R02765, EC 5.1.99.1). Catalysed by methylmalonyl-CoA/ethylmalonyl-CoA epimerase: MCEE (119244351).
(R)-Methylmalonyl-CoA <=> Succinyl-CoA (R00833, EC 5.4.99.2). Catalysed by methylmalonyl-CoA mutase: MMUT (119252548).
Succinate <=> Fumarate. Quinone + Succinate <=> Hydroquinone + Fumarate (R02164, EC 1.3.5.1). Catalysed by succinate dehydrogenase (ubiquinone) flavoprotein subunit: SDHA (119260772); succinate dehydrogenase (ubiquinone) iron-sulfur subunit: SDHB (119235469); succinate dehydrogenase (ubiquinone) cytochrome b560 subunit: SDHC (119241369); succinate dehydrogenase (ubiquinone) membrane anchor subunit: SDHD (119240674).
Fumarate <=> (S)-Malate. (S)-Malate <=> Fumarate + H2O (R01082, EC 4.2.1.2). Catalysed by fumarate hydratase, class II: FH (119244509).
Crotonoyl-CoA <=> (S)-3-Hydroxybutanoyl-CoA. (S)-3-Hydroxybutanoyl-CoA <=> Crotonoyl-CoA + H2O (R03026, EC 4.2.1.17). Catalysed by enoyl-CoA hydratase: ECHS1; enoyl-CoA hydratase / 3-hydroxyacyl-CoA dehydrogenase / 3,2-trans-enoyl-CoA isomerase: EHHADH; enoyl-CoA hydratase / long-chain 3-hydroxyacyl-CoA dehydrogenase: HADHA.
(S)-3-Hydroxybutanoyl-CoA <=> Acetoacetyl-CoA. (S)-3-Hydroxybutanoyl-CoA + NAD+ <=> Acetoacetyl-CoA + NADH + H+ (R01975, EC 1.1.1.35). Catalysed by 3-hydroxyacyl-CoA dehydrogenase: HADH (119243646); enoyl-CoA hydratase / 3-hydroxyacyl-CoA dehydrogenase / 3,2-trans-enoyl-CoA isomerase: EHHADH.
Acetoacetyl-CoA <=> Acetyl-CoA. 2 Acetyl-CoA <=> CoA + Acetoacetyl-CoA (R00238, EC 2.3.1.9). Catalysed by acetyl-CoA C-acetyltransferase: ACAT1 (119240888), ACAT2 (119253028).
Pyruvate <=> Oxaloacetate. ATP + Pyruvate + HCO3- <=> ADP + Orthophosphate + Oxaloacetate (R00344, EC 6.4.1.1). Catalysed by pyruvate carboxylase: PC (119249922).
Oxaloacetate <=> (S)-Malate. (S)-Malate + NAD+ <=> Oxaloacetate + NADH + H+ (R00342, EC 1.1.1.37). Catalysed by malate dehydrogenase: MDH1 (119258991); malate dehydrogenase: MDH2 (119241535).
2-Oxoglutarate <=> Isocitrate. Isocitrate + NADP+ <=> 2-Oxoglutarate + CO2 + NADPH + H+ (R00267, EC 1.1.1.42). Catalysed by isocitrate dehydrogenase: IDH2 (119244232), IDH1 (119256155).
Isocitrate <=> cis-Aconitate. Isocitrate <=> cis-Aconitate + H2O (R01900, EC 4.2.1.3). Catalysed by aconitate hydratase: ACO1 (119231292), ACO2 (119247215).
cis-Aconitate <=> Citrate. Citrate <=> cis-Aconitate + H2O (R01325, EC 4.2.1.3). Catalysed by aconitate hydratase: ACO1, ACO2.
Citrate <=> Acetyl-CoA. ATP + Citrate + CoA <=> ADP + Orthophosphate + Acetyl-CoA + Oxaloacetate (R00352, EC 2.3.3.8). Catalysed by ATP citrate (pro-S)-lyase: ACLY (119232995).
(2S)-Ethylmalonyl-CoA <=> (2R)-Ethylmalonyl-CoA (R09979, EC 5.1.99.1). Catalysed by methylmalonyl-CoA/ethylmalonyl-CoA epimerase: MCEE.
Oxaloacetate + Acetyl-CoA <=> Citrate. Citrate + CoA <=> Acetyl-CoA + H2O + Oxaloacetate (R00351, EC 2.3.3.1). Catalysed by citrate synthase: CS (119248058).
Isocitrate <=> Oxalosuccinate. Isocitrate + NADP+ <=> Oxalosuccinate + NADPH + H+ (R01899, EC 1.1.1.42). Catalysed by isocitrate dehydrogenase: IDH2, IDH1.
Oxalosuccinate <=> 2-Oxoglutarate. Oxalosuccinate <=> 2-Oxoglutarate + CO2 (R00268, EC 1.1.1.42). Catalysed by isocitrate dehydrogenase: IDH2, IDH1.
2-Oxoglutarate <=> L-Glutamate. L-Glutamate + NADP+ + H2O <=> 2-Oxoglutarate + Ammonia + NADPH + H+ (R00248, EC 1.4.1.3). Catalysed by glutamate dehydrogenase (NAD(P)+): GLUD1 (119233509).
Glutaryl-CoA <=> Crotonoyl-CoA. Glutaryl-CoA + Electron-transferring flavoprotein <=> Crotonoyl-CoA + Reduced electron-transferring flavoprotein + CO2 (R02488, EC 1.3.8.6). Catalysed by glutaryl-CoA dehydrogenase: GCDH (119241006).
L-2-Aminoadipate <=> 2-Oxoadipate. L-2-Aminoadipate + 2-Oxoglutarate <=> 2-Oxoadipate + L-Glutamate (R01939, EC 2.6.1.39). Catalysed by kynurenine/2-aminoadipate aminotransferase: AADAT (119257971).
Glycine <=> L-Serine. 5,10-Methylenetetrahydrofolate + Glycine + H2O <=> Tetrahydrofolate + L-Serine (R00945, EC 2.1.2.1). Catalysed by glycine hydroxymethyltransferase: SHMT1 (119230447), SHMT2 (119248080).
L-Serine <=> Hydroxypyruvate. L-Serine + Glyoxylate <=> Hydroxypyruvate + Glycine (R00588, EC 2.6.1.45). Catalysed by alanine-glyoxylate transaminase / serine-glyoxylate transaminase / serine-pyruvate transaminase: AGXT (119254906).
Hydroxypyruvate <=> D-Glycerate. D-Glycerate + NAD+ <=> Hydroxypyruvate + NADH + H+ (R01388, EC 1.1.1.81). Catalysed by glyoxylate/hydroxypyruvate reductase: GRHPR (119232907).
D-Glycerate <=> 2-Phospho-D-glycerate. D-Glycerate + ATP <=> 2-Phospho-D-glycerate + ADP (R08572, EC 2.7.1.165). Catalysed by glycerate 2-kinase: 119256604, 119260123.
2-Phospho-D-glycerate <=> Phosphoenolpyruvate. 2-Phospho-D-glycerate <=> Phosphoenolpyruvate + H2O (R00658, EC 4.2.1.11). Catalysed by enolase 1/2/3: ENO3 (119232824), ENO1 (119235599), ENO2 (119247767).
5-Carboxy-2-pentenoyl-CoA <=> (3S)-3-Hydroxyadipyl-CoA. 5-Carboxy-2-pentenoyl-CoA + H2O <=> (3S)-3-Hydroxyadipyl-CoA (R06942, EC 4.2.1.17). Catalysed by enoyl-CoA hydratase: ECHS1; enoyl-CoA hydratase / 3-hydroxyacyl-CoA dehydrogenase / 3,2-trans-enoyl-CoA isomerase: EHHADH; enoyl-CoA hydratase / long-chain 3-hydroxyacyl-CoA dehydrogenase: HADHA.
(3S)-3-Hydroxyadipyl-CoA <=> 3-Oxoadipyl-CoA. (3S)-3-Hydroxyadipyl-CoA + NAD+ <=> 3-Oxoadipyl-CoA + NADH + H+ (R06941, EC 1.1.1.35). Catalysed by 3-hydroxyacyl-CoA dehydrogenase: HADH; enoyl-CoA hydratase / 3-hydroxyacyl-CoA dehydrogenase / 3,2-trans-enoyl-CoA isomerase: EHHADH.
Oxaloacetate <=> L-Aspartate. L-Aspartate + 2-Oxoglutarate <=> Oxaloacetate + L-Glutamate (R00355, EC 2.6.1.1). Catalysed by aspartate aminotransferase, cytoplasmic: GOT1 (119233613), 119235072, GOT1L1 (119257808); aspartate aminotransferase, mitochondrial: GOT2 (119249242).
Pyruvate <=> L-Alanine. L-Alanine + 2-Oxoglutarate <=> Pyruvate + L-Glutamate (R00258, EC 2.6.1.2). Catalysed by alanine transaminase: GPT (119231147), GPT2 (119249181).
Acetate <=> Acetyl-CoA. ATP + Acetate + CoA <=> AMP + Diphosphate + Acetyl-CoA (R00235, EC 6.2.1.1). Catalysed by acetyl-CoA synthetase: ACSS1 (119231875), ACSS2 (119233823).
Formate + Tetrahydrofolate <=> 10-Formyltetrahydrofolate. Tetrahydrofolate + Formate + ATP <=> ADP + Orthophosphate + 10-Formyltetrahydrofolate (R00943, EC 6.3.4.3). Catalysed by methylenetetrahydrofolate dehydrogenase (NADP+) / methenyltetrahydrofolate cyclohydrolase / formyltetrahydrofolate synthetase: MTHFD1 (119239179).
10-Formyltetrahydrofolate <=> 5,10-Methenyltetrahydrofolate. 5,10-Methenyltetrahydrofolate + H2O <=> 10-Formyltetrahydrofolate + H+ (R01655, EC 3.5.4.9). Catalysed by methylenetetrahydrofolate dehydrogenase (NADP+) / methenyltetrahydrofolate cyclohydrolase / formyltetrahydrofolate synthetase: MTHFD1.
5,10-Methenyltetrahydrofolate <=> 5,10-Methylenetetrahydrofolate. 5,10-Methylenetetrahydrofolate + NADP+ <=> 5,10-Methenyltetrahydrofolate + NADPH (R01220, EC 1.5.1.5). Catalysed by methylenetetrahydrofolate dehydrogenase (NADP+) / methenyltetrahydrofolate cyclohydrolase / formyltetrahydrofolate synthetase: MTHFD1.
(2R)-3-Sulfolactate <=> 3-Sulfopyruvate. (2R)-3-Sulfolactate + NAD+ <=> 3-Sulfopyruvate + NADH + H+ (R07136, EC 1.1.1.37). Catalysed by malate dehydrogenase: MDH1; malate dehydrogenase: MDH2.
3-Oxopropanoate <=> Acetyl-CoA. 3-Oxopropanoate + CoA + NAD+ <=> Acetyl-CoA + CO2 + NADH + H+ (R00705, EC 1.2.1.18, 1.2.1.27). Catalysed by malonate-semialdehyde dehydrogenase (acetylating) / methylmalonate-semialdehyde dehydrogenase: ALDH6A1 (119239374).
3-Oxopropanoate <=> Acetyl-CoA. 3-Oxopropanoate + CoA + NADP+ <=> Acetyl-CoA + CO2 + NADPH + H+ (R00706, EC 1.2.1.18). Catalysed by malonate-semialdehyde dehydrogenase (acetylating) / methylmalonate-semialdehyde dehydrogenase: ALDH6A1.
Glycerone <=> Glycerone phosphate. ATP + Glycerone <=> ADP + Glycerone phosphate (R01011, EC 2.7.1.29). Catalysed by triose/dihydroxyacetone kinase / FAD-AMP lyase (cyclizing): TKFC (119250057).
D-Fructose 6-phosphate <=> D-Fructose 1,6-bisphosphate. ATP + D-Fructose 6-phosphate <=> ADP + D-Fructose 1,6-bisphosphate (R00756, EC 2.7.1.11). Catalysed by 6-phosphofructokinase 1: PFKP (119244646), PFKM (119247590), PFKL (119257153).
(S)-Malate <=> Pyruvate + CO2. (S)-Malate + NADP+ <=> Pyruvate + CO2 + NADPH + H+ (R00216, EC 1.1.1.40). Catalysed by malate dehydrogenase (oxaloacetate-decarboxylating)(NADP+): ME1 (119252657), ME3 (119255695).
Sulfate <=> Adenylyl sulfate. ATP + Sulfate <=> Diphosphate + Adenylyl sulfate (R00529, EC 2.7.7.4). Catalysed by 3'-phosphoadenosine 5'-phosphosulfate synthase: PAPSS2 (119234422), PAPSS1 (119243649).
Adenylyl sulfate <=> 3'-Phosphoadenylyl sulfate. ATP + Adenylyl sulfate <=> ADP + 3'-Phosphoadenylyl sulfate (R00509, EC 2.7.1.25). Catalysed by 3'-phosphoadenosine 5'-phosphosulfate synthase: PAPSS2, PAPSS1.
Acetaldehyde <=> Acetate. Acetaldehyde + NAD+ + H2O <=> Acetate + NADH + H+ (R00710, EC 1.2.1.3). Catalysed by aldehyde dehydrogenase (NAD+): ALDH1B1 (119230646), ALDH3A2 (119230860), ALDH2 (119244973), ALDH16A1 (119249578); aldehyde dehydrogenase family 9 member A1: ALDH9A1 (119241361); aldehyde dehydrogenase family 7 member A1: ALDH7A1 (119243529).
Acetaldehyde <=> Acetate. Acetaldehyde + NADP+ + H2O <=> Acetate + NADPH + H+ (R00711, EC 1.2.1.5). Catalysed by aldehyde dehydrogenase (NAD(P)+): ALDH3B1 (119249894), 119249903.
Ethylene oxide <=> Ethylene glycol. Ethylene oxide + H2O <=> Ethylene glycol (R05842, EC 3.3.2.10). Catalysed by soluble epoxide hydrolase / lipid-phosphate phosphatase: EPHX2 (119258012).
Glycolate <=> Glyoxylate. Glycolate + NADP+ <=> Glyoxylate + NADPH + H+ (R00465, EC 1.1.1.79). Catalysed by glyoxylate/hydroxypyruvate reductase: GRHPR.
Glycolate <=> Glyoxylate. Glycolate + Oxygen <=> Glyoxylate + Hydrogen peroxide (R00475, EC 1.1.3.15). Catalysed by (S)-2-hydroxy-acid oxidase: HAO2 (119236266), 119242231, HAO1 (119253707).
Succinate <=> Succinyl-CoA. ITP + Succinate + CoA <=> IDP + Orthophosphate + Succinyl-CoA (R00727, EC 6.2.1.4). Catalysed by succinyl-CoA synthetase alpha subunit: SUCLG1 (119259119); succinyl-CoA synthetase beta subunit: SUCLG2 (119230882), SUCLA2 (119258912).
Fumarate + Acetoacetate <=> 4-Fumarylacetoacetate. Acetoacetate + Fumarate <=> 4-Fumarylacetoacetate + H2O (R01364, EC 3.7.1.2). Catalysed by fumarylacetoacetase: FAH (119245170).
Pyruvate <=> Phosphoenolpyruvate. ATP + Pyruvate <=> ADP + Phosphoenolpyruvate (R00200, EC 2.7.1.40). Catalysed by pyruvate kinase: PKM (119238812).
Pyruvate <=> Acetyl-CoA. Pyruvate + CoA + NAD+ <=> Acetyl-CoA + CO2 + NADH + H+ (R00209, EC 1.2.1.104). Catalysed by pyruvate dehydrogenase E1 component subunit alpha: PDHA1 (119246292), 119260801, 119260804; pyruvate dehydrogenase E1 component subunit beta: PDHB (119230533); dihydrolipoyl dehydrogenase: DLD (119245545); pyruvate dehydrogenase E2 component (dihydrolipoyllysine-residue acetyltransferase): DLAT (119240669), 119253258.
Succinate semialdehyde <=> Succinate. Succinate semialdehyde + NAD+ + H2O <=> Succinate + NADH + H+ (R00713, EC 1.2.1.24). Catalysed by succinate-semialdehyde dehydrogenase: ALDH5A1 (119253513).
Oxaloacetate <=> Phosphoenolpyruvate. GTP + Oxaloacetate <=> GDP + Phosphoenolpyruvate + CO2 (R00431, EC 4.1.1.32). Catalysed by phosphoenolpyruvate carboxykinase (GTP): PCK2 (119238940), PCK1 (119254664).
Oxaloacetate <=> Phosphoenolpyruvate. ITP + Oxaloacetate <=> IDP + Phosphoenolpyruvate + CO2 (R00726, EC 4.1.1.32). Catalysed by phosphoenolpyruvate carboxykinase (GTP): PCK2, PCK1.
L-Glutamate <=> 2-Oxoglutarate. L-Glutamate + NAD+ + H2O <=> 2-Oxoglutarate + Ammonia + NADH + H+ (R00243, EC 1.4.1.3). Catalysed by glutamate dehydrogenase (NAD(P)+): GLUD1.
2-Oxoglutarate <=> Succinyl-CoA. 2-Oxoglutarate + CoA + NAD+ <=> Succinyl-CoA + CO2 + NADH + H+ (R08549, EC 1.2.1.105). Catalysed by 2-oxoglutarate dehydrogenase E1 component: OGDH (119231304), OGDHL (119233778); dihydrolipoyl dehydrogenase: DLD; 2-oxoglutarate dehydrogenase E2 component (dihydrolipoamide succinyltransferase): DLST (119239362).
L-Glutamate <=> 4-Aminobutanoate. L-Glutamate <=> 4-Aminobutanoate + CO2 (R00261, EC 4.1.1.15). Catalysed by glutamate decarboxylase: GAD2 (119245288), GAD1 (119255920).
4-Aminobutanoate <=> Succinate semialdehyde. 4-Aminobutanoate + 2-Oxoglutarate <=> Succinate semialdehyde + L-Glutamate (R01648, EC 2.6.1.19). Catalysed by 4-aminobutyrate aminotransferase / (S)-3-amino-2-methylpropionate transaminase: ABAT (119241947).
L-Glutamate <=> L-Glutamyl-tRNA(Glu). tRNA(Glu) + L-Glutamate + ATP <=> L-Glutamyl-tRNA(Glu) + Diphosphate + AMP (R05578, EC 6.1.1.17). Catalysed by glutamyl-tRNA synthetase: EARS2 (119241826); bifunctional glutamyl/prolyl-tRNA synthetase: EPRS1 (119234606).
5-Aminolevulinate <=> Porphobilinogen. 2 5-Aminolevulinate <=> Porphobilinogen + 2 H2O (R00036, EC 4.2.1.24). Catalysed by porphobilinogen synthase: ALAD (119231029).
Porphobilinogen <=> Hydroxymethylbilane. 4 Porphobilinogen + H2O <=> Hydroxymethylbilane + 4 Ammonia (R00084, EC 2.5.1.61). Catalysed by hydroxymethylbilane synthase: HMBS (119240747).
Hydroxymethylbilane <=> Uroporphyrinogen III. Hydroxymethylbilane <=> Uroporphyrinogen III + H2O (R03165, EC 4.2.1.75). Catalysed by uroporphyrinogen-III synthase: UROS (119233946).
Isocitrate <=> 2-Oxoglutarate. Isocitrate + NAD+ <=> 2-Oxoglutarate + CO2 + NADH + H+ (R00709, EC 1.1.1.41). Catalysed by isocitrate dehydrogenase (NAD+): IDH3B (119234891), IDH3A (119244275), IDH3G (119245805), 119255427.
3-Phospho-D-glycerate <=> 3-Phosphonooxypyruvate. 3-Phospho-D-glycerate + NAD+ <=> 3-Phosphonooxypyruvate + NADH + H+ (R01513, EC 1.1.1.95). Catalysed by D-3-phosphoglycerate dehydrogenase / 2-oxoglutarate reductase: PHGDH (119235553).
D-Ribose 5-phosphate <=> 5-Phospho-alpha-D-ribose 1-diphosphate. ATP + D-Ribose 5-phosphate <=> AMP + 5-Phospho-alpha-D-ribose 1-diphosphate (R01049, EC 2.7.6.1). Catalysed by ribose-phosphate pyrophosphokinase: PRPS1 (119245983), PRPS2 (119246343), PRPS1L1 (119247723), 119256170.
L-Pipecolate <=> (S)-2,3,4,5-Tetrahydropyridine-2-carboxylate. L-Pipecolate + Oxygen <=> (S)-2,3,4,5-Tetrahydropyridine-2-carboxylate + Hydrogen peroxide (R02204, EC 1.5.3.7). Catalysed by sarcosine oxidase / L-pipecolate oxidase: PIPOX (119230775).
L-2-Aminoadipate 6-semialdehyde <=> L-2-Aminoadipate. L-2-Aminoadipate 6-semialdehyde + NAD+ + H2O <=> L-2-Aminoadipate + NADH + H+ (R03102, EC 1.2.1.31). Catalysed by aldehyde dehydrogenase family 7 member A1: ALDH7A1.
L-2-Aminoadipate 6-semialdehyde <=> L-2-Aminoadipate. L-2-Aminoadipate 6-semialdehyde + NADP+ + H2O <=> L-2-Aminoadipate + NADPH + H+ (R03103, EC 1.2.1.31). Catalysed by aldehyde dehydrogenase family 7 member A1: ALDH7A1.
L-Serine <=> 5,10-Methylenetetrahydromethanopterin. L-Serine + 5,6,7,8-Tetrahydromethanopterin <=> 5,10-Methylenetetrahydromethanopterin + Glycine + H2O (R09099, EC 2.1.2.1). Catalysed by glycine hydroxymethyltransferase: SHMT1, SHMT2.
2-Phospho-D-glycerate <=> 3-Phospho-D-glycerate (R01518, EC 5.4.2.11). Catalysed by 2,3-bisphosphoglycerate-dependent phosphoglycerate mutase: PGAM1 (119233881), PGAM2 (119241559); bisphosphoglycerate/phosphoglycerate mutase: BPGM (119247218).
alpha-D-Glucose 6-phosphate <=> beta-D-Fructose 6-phosphate (R02740, EC 5.3.1.9). Catalysed by glucose-6-phosphate isomerase: GPI, 119257451.
Homogentisate <=> 4-Maleylacetoacetate. Homogentisate + Oxygen <=> 4-Maleylacetoacetate (R02519, EC 1.13.11.5). Catalysed by homogentisate 1,2-dioxygenase: HGD (119256814).
4-Maleylacetoacetate <=> 4-Fumarylacetoacetate (R03181, EC 5.2.1.2). Catalysed by maleylacetoacetate isomerase: GSTZ1 (119239331).
3-Fumarylpyruvate <=> Fumarate + Pyruvate. 3-Fumarylpyruvate + H2O <=> Fumarate + Pyruvate (R01085, EC 3.7.1.5). Catalysed by acylpyruvate hydrolase: FAHD1 (119242037).
Gentisate aldehyde <=> 2,5-Dihydroxybenzoate. 2,5-Dihydroxybenzoate + Hydrogen peroxide <=> Gentisate aldehyde + Oxygen + H2O (R02657, EC 1.2.3.1). Catalysed by aldehyde oxidase: 119254820, 119254822, AOX1 (119256085).
S-(Hydroxymethyl)glutathione <=> S-Formylglutathione. S-(Hydroxymethyl)glutathione + NAD+ <=> S-Formylglutathione + NADH + H+ (R06983, EC 1.1.1.284). Catalysed by S-(hydroxymethyl)glutathione dehydrogenase / alcohol dehydrogenase: ADH5 (119243702).
S-Formylglutathione <=> Formate. S-Formylglutathione + H2O <=> Formate + Glutathione (R00527, EC 3.1.2.12). Catalysed by S-formylglutathione hydrolase: ESD (119258914).
5-Methyltetrahydrofolate <=> 5,10-Methylenetetrahydrofolate. 5-Methyltetrahydrofolate + NADP+ <=> 5,10-Methylenetetrahydrofolate + NADPH + H+ (R01224, EC 1.5.1.53). Catalysed by methylenetetrahydrofolate reductase (NADPH): MTHFR (119236603).
D-Gluconic acid <=> 6-Phospho-D-gluconate. ATP + D-Gluconic acid <=> ADP + 6-Phospho-D-gluconate (R01737, EC 2.7.1.12). Catalysed by gluconokinase: IDNK (119232218).
Xanthine <=> Urate. Xanthine + NAD+ + H2O <=> Urate + NADH + H+ (R02103, EC 1.17.1.4). Catalysed by xanthine dehydrogenase/oxidase: XDH (119259422).
Urate <=> 5-Hydroxyisourate. Urate + Oxygen + H2O <=> 5-Hydroxyisourate + Hydrogen peroxide (R02106, EC 1.7.3.3). Catalysed by urate oxidase: 119235842.
5-Hydroxyisourate <=> 5-Hydroxy-2-oxo-4-ureido-2,5-dihydro-1H-imidazole-5-carboxylate. 5-Hydroxyisourate + H2O <=> 5-Hydroxy-2-oxo-4-ureido-2,5-dihydro-1H-imidazole-5-carboxylate (R06601, EC 3.5.2.17). Catalysed by 5-hydroxyisourate hydrolase: 119248843.
Allantoate <=> (S)-Ureidoglycolate + Urea. Allantoate + H2O <=> (S)-Ureidoglycolate + Urea (R02422, EC 3.5.3.4). Catalysed by allantoicase: ALLC (119259588).
Ammonia <=> L-Glutamine. ATP + L-Glutamate + Ammonia <=> ADP + Orthophosphate + L-Glutamine (R00253, EC 6.3.1.2). Catalysed by glutamine synthetase: GLUL (119241208).
1,3,7-Trimethyluric acid <=> 3,6,8-Trimethylallantoin. 1,3,7-Trimethyluric acid + Oxygen + 2 H2O <=> 3,6,8-Trimethylallantoin + CO2 + Hydrogen peroxide (R07981, EC 1.7.3.3). Catalysed by urate oxidase: 119235842.
3'-Phosphoadenylyl sulfate <=> Adenylyl sulfate. 3'-Phosphoadenylyl sulfate + H2O <=> Adenylyl sulfate + Orthophosphate (R00508, EC 3.1.3.7). Catalysed by 3'(2'), 5'-bisphosphate nucleotidase: BPNT1 (119233675); Golgi-resident PAP phosphatase: BPNT2 (119241248).
Sulfite <=> Sulfate. Sulfite + Oxygen + H2O <=> Sulfate + Hydrogen peroxide (R00533, EC 1.8.3.1). Catalysed by sulfite oxidase: SUOX (119248483).
Hydrogen sulfide <=> S-Sulfanylglutathione. Hydrogen sulfide + Glutathione + Quinone <=> S-Sulfanylglutathione + Hydroquinone (R11929, EC 1.8.5.8). Catalysed by eukaryotic sulfide quinone oxidoreductase: SQOR (119238586).
S-Sulfanylglutathione <=> Sulfite. S-Sulfanylglutathione + Oxygen + H2O <=> Glutathione + Sulfite (R08678, EC 1.13.11.18). Catalysed by sulfur dioxygenase: ETHE1 (119249417).
Methanethiol <=> Hydrogen sulfide. Methanethiol + Oxygen + H2O <=> Hydrogen sulfide + Formaldehyde + Hydrogen peroxide (R01851, EC 1.8.3.4). Catalysed by methanethiol oxidase: SELENBP1 (119235397).
Thiosulfate <=> Sulfite. Thiosulfate + Cyanide ion <=> Sulfite + Thiocyanate (R01931, EC 2.8.1.1). Catalysed by thiosulfate/3-mercaptopyruvate sulfurtransferase: MPST (119247296), TST (119248242).
Carbamoyl phosphate <=> Ammonia + CO2. 2 ATP + Ammonia + CO2 + H2O <=> 2 ADP + Orthophosphate + Carbamoyl phosphate (R00149, EC 6.3.4.16). Catalysed by carbamoyl-phosphate synthase (ammonia): CPS1 (119256167).
D-Glucose 1-phosphate <=> UDP-glucose. UTP + D-Glucose 1-phosphate <=> Diphosphate + UDP-glucose (R00289, EC 2.7.7.9). Catalysed by UTP--glucose-1-phosphate uridylyltransferase: 119250708, UGP2 (119258994).
UDP-glucose <=> UDP-glucuronate. UDP-glucose + H2O + 2 NAD+ <=> UDP-glucuronate + 2 NADH + 2 H+ (R00286, EC 1.1.1.22). Catalysed by UDPglucose 6-dehydrogenase: UGDH (119260724).
O-Phospho-L-serine <=> L-Serine. O-Phospho-L-serine + H2O <=> L-Serine + Orthophosphate (R00582, EC 3.1.3.3). Catalysed by phosphoserine phosphatase: PSPH (119241459).
Ethanol <=> Acetaldehyde. Ethanol + NADP+ <=> Acetaldehyde + NADPH + H+ (R00746, EC 1.1.1.2). Catalysed by alcohol dehydrogenase (NADP+): AKR1A1 (119235991).
Ethanol <=> Acetaldehyde. Ethanol + NAD+ <=> Acetaldehyde + NADH + H+ (R00754, EC 1.1.1.1). Catalysed by S-(hydroxymethyl)glutathione dehydrogenase / alcohol dehydrogenase: ADH5.
D-Fructose <=> D-Fructose 1-phosphate. ATP + D-Fructose <=> ADP + D-Fructose 1-phosphate (R00866, EC 2.7.1.3). Catalysed by ketohexokinase: KHK (119259481).
D-Fructose 1-phosphate <=> Glycerone phosphate. D-Fructose 1-phosphate <=> Glycerone phosphate + D-Glyceraldehyde (R02568, EC 4.1.2.13). Catalysed by fructose-bisphosphate aldolase, class I: ALDOC, ALDOB, ALDOA.
alpha-D-Glucose <=> beta-D-Glucose (R01602, EC 5.1.3.3). Catalysed by aldose 1-epimerase: GALM (119259385).
D-Glucono-1,5-lactone <=> D-Gluconic acid. D-Glucono-1,5-lactone + H2O <=> D-Gluconic acid (R01519, EC 3.1.1.17). Catalysed by gluconolactonase: RGN (119246199).
beta-D-Glucose <=> beta-D-Glucose 6-phosphate. ATP + beta-D-Glucose <=> ADP + beta-D-Glucose 6-phosphate (R01600, EC 2.7.1.1, 2.7.1.2). Catalysed by hexokinase: HKDC1 (119234296), HK1 (119234535), HK3 (119236182), HK2 (119259107); glucokinase: GCK (119253142).
beta-D-Glucose <=> beta-D-Glucose 6-phosphate. beta-D-Glucose + ADP <=> beta-D-Glucose 6-phosphate + AMP (R09086, EC 2.7.1.147). Catalysed by ADP-dependent glucokinase: ADPGK (119238824).
alpha-D-Glucose <=> alpha-D-Glucose 6-phosphate. ATP + alpha-D-Glucose <=> ADP + alpha-D-Glucose 6-phosphate (R01786, EC 2.7.1.1, 2.7.1.2). Catalysed by hexokinase: HKDC1, HK1, HK3, HK2; glucokinase: GCK.
alpha-D-Glucose <=> alpha-D-Glucose 6-phosphate. alpha-D-Glucose + ADP <=> alpha-D-Glucose 6-phosphate + AMP (R09085, EC 2.7.1.147). Catalysed by ADP-dependent glucokinase: ADPGK.
D-Glucose 1-phosphate <=> alpha-D-Glucose 6-phosphate (R00959, EC 5.4.2.2). Catalysed by phosphoglucomutase: PGM1 (119235324); phosphoglucomutase / phosphopentomutase: PGM2 (119260621).
Butanoyl-CoA <=> Crotonoyl-CoA. Butanoyl-CoA + FAD <=> FADH2 + Crotonoyl-CoA (R01175, EC 1.3.8.1). Catalysed by butyryl-CoA dehydrogenase: ACADS (119244903).
Benzoyl phosphate <=> Benzoate. Benzoyl phosphate + H2O <=> Benzoate + Orthophosphate (R01421, EC 3.6.1.7). Catalysed by acylphosphatase: ACYP1 (119239356), 119254547, ACYP2 (119258554).
Pyridoxal <=> 4-Pyridoxate. Pyridoxal + Oxygen + H2O <=> 4-Pyridoxate + Hydrogen peroxide (R01709, EC 1.2.3.1). Catalysed by aldehyde oxidase: 119254820, 119254822, AOX1.
Pyridoxamine <=> Pyridoxal. Pyridoxamine + H2O + Oxygen <=> Pyridoxal + Ammonia + Hydrogen peroxide (R01710, EC 1.4.3.5). Catalysed by pyridoxamine 5'-phosphate oxidase: PNPO (119232017).
Pyridoxine <=> Pyridoxal. Pyridoxine + Oxygen <=> Pyridoxal + Hydrogen peroxide (R01711, EC 1.4.3.5). Catalysed by pyridoxamine 5'-phosphate oxidase: PNPO.
(S)-Lactate <=> Pyruvate. (S)-Lactate + NAD+ <=> Pyruvate + NADH + H+ (R00703, EC 1.1.1.27). Catalysed by L-lactate dehydrogenase: LDHB (119247645), 119250663, 119253157, 119254951, LDHA (119255516), 119255518.
epsilon-Caprolactone <=> 6-Hydroxyhexanoic acid. epsilon-Caprolactone + H2O <=> 6-Hydroxyhexanoic acid (R03751, EC 3.1.1.17). Catalysed by gluconolactonase: RGN.
6-Hydroxyhexanoic acid <=> Adipate semialdehyde. 6-Hydroxyhexanoic acid + NADP+ <=> Adipate semialdehyde + NADPH + H+ (R05231, EC 1.1.1.2). Catalysed by alcohol dehydrogenase (NADP+): AKR1A1.
3-Hydroxy-3-(4-methylpent-3-en-1-yl)glutaryl-CoA <=> 7-Methyl-3-oxo-6-octenoyl-CoA. 3-Hydroxy-3-(4-methylpent-3-en-1-yl)glutaryl-CoA <=> 7-Methyl-3-oxo-6-octenoyl-CoA + Acetate (R08090, EC 4.1.3.4). Catalysed by hydroxymethylglutaryl-CoA lyase: HMGCL (119237263), HMGCLL1 (119252577).
3-Hydroxy-5-methylhex-4-enoyl-CoA <=> 5-Methyl-3-oxo-4-hexenoyl-CoA. 3-Hydroxy-5-methylhex-4-enoyl-CoA + NAD+ <=> 5-Methyl-3-oxo-4-hexenoyl-CoA + NADH + H+ (R08094, EC 1.1.1.35). Catalysed by 3-hydroxyacyl-CoA dehydrogenase: HADH.
O-Phospho-L-serine <=> 3-Phosphonooxypyruvate. O-Phospho-L-serine + 2-Oxoglutarate <=> 3-Phosphonooxypyruvate + L-Glutamate (R04173, EC 2.6.1.52). Catalysed by phosphoserine aminotransferase: PSAT1 (119231864), 119233288.
Protoanemonin <=> cis-Acetylacrylate. Protoanemonin + H2O <=> cis-Acetylacrylate (R05510, EC 3.1.1.45). Catalysed by carboxymethylenebutenolidase: CMBL (119260290).
cis-4-Carboxymethylenebut-2-en-4-olide <=> 2-Maleylacetate. cis-4-Carboxymethylenebut-2-en-4-olide + H2O <=> 2-Maleylacetate (R03893, EC 3.1.1.45). Catalysed by carboxymethylenebutenolidase: CMBL.
Chloroacetaldehyde <=> Chloroacetic acid. Chloroacetaldehyde + NAD+ + H2O <=> Chloroacetic acid + NADH + H+ (R05286, EC 1.2.1.3). Catalysed by aldehyde dehydrogenase (NAD+): ALDH1B1, ALDH3A2, ALDH2, ALDH16A1.
trans-3-Chloro-2-propene-1-ol <=> trans-3-Chloroallyl aldehyde. trans-3-Chloro-2-propene-1-ol + NAD+ <=> trans-3-Chloroallyl aldehyde + NADH + H+ (R05233, EC 1.1.1.1). Catalysed by S-(hydroxymethyl)glutathione dehydrogenase / alcohol dehydrogenase: ADH5.
trans-3-Chloroallyl aldehyde <=> trans-3-Chloroacrylic acid. trans-3-Chloroallyl aldehyde + H2O <=> trans-3-Chloroacrylic acid + 2 H+ (R05237, EC 1.2.1.3). Catalysed by aldehyde dehydrogenase (NAD+): ALDH1B1, ALDH3A2, ALDH2, ALDH16A1.
cis-3-Chloro-2-propene-1-ol <=> cis-3-Chloroallyl aldehyde. cis-3-Chloro-2-propene-1-ol + NAD+ <=> cis-3-Chloroallyl aldehyde + NADH + H+ (R05234, EC 1.1.1.1). Catalysed by S-(hydroxymethyl)glutathione dehydrogenase / alcohol dehydrogenase: ADH5.
cis-3-Chloroallyl aldehyde <=> cis-3-Chloroacrylic acid. cis-3-Chloroallyl aldehyde + H2O <=> cis-3-Chloroacrylic acid + 2 H+ (R05238, EC 1.2.1.3). Catalysed by aldehyde dehydrogenase (NAD+): ALDH1B1, ALDH3A2, ALDH2, ALDH16A1.
Phenylacetaldehyde <=> Phenylacetic acid. Phenylacetaldehyde + NAD+ + H2O <=> Phenylacetic acid + NADH + H+ (R02536, EC 1.2.1.5). Catalysed by aldehyde dehydrogenase (NAD(P)+): ALDH3B1, 119249903.
Phenylacetaldehyde <=> Phenylacetic acid. Phenylacetaldehyde + NADP+ + H2O <=> Phenylacetic acid + NADPH + H+ (R02537, EC 1.2.1.5). Catalysed by aldehyde dehydrogenase (NAD(P)+): ALDH3B1, 119249903.
cis-2-Chloro-4-carboxymethylenebut-2-en-1,4-olide <=> 2-Chloromaleylacetate. cis-2-Chloro-4-carboxymethylenebut-2-en-1,4-olide + H2O <=> 2-Chloromaleylacetate (R05511, EC 3.1.1.45). Catalysed by carboxymethylenebutenolidase: CMBL.
trans-4-Carboxymethylenebut-2-en-4-olide <=> 2-Maleylacetate. trans-4-Carboxymethylenebut-2-en-4-olide + H2O <=> 2-Maleylacetate (R06838, EC 3.1.1.45). Catalysed by carboxymethylenebutenolidase: CMBL.
2,5-Dichloro-carboxymethylenebut-2-en-4-olide <=> 2,5-Dichloro-4-oxohex-2-enedioate. 2,5-Dichloro-carboxymethylenebut-2-en-4-olide + H2O <=> 2,5-Dichloro-4-oxohex-2-enedioate (R06835, EC 3.1.1.45). Catalysed by carboxymethylenebutenolidase: CMBL.
1-Hydroxymethylnaphthalene <=> 1-Naphthaldehyde. 1-Hydroxymethylnaphthalene + NAD+ <=> 1-Naphthaldehyde + NADH + H+ (R06917, EC 1.1.1.1). Catalysed by S-(hydroxymethyl)glutathione dehydrogenase / alcohol dehydrogenase: ADH5.
(2-Naphthyl)methanol <=> 2-Naphthaldehyde. (2-Naphthyl)methanol + NAD+ <=> 2-Naphthaldehyde + NADH + H+ (R06927, EC 1.1.1.1). Catalysed by S-(hydroxymethyl)glutathione dehydrogenase / alcohol dehydrogenase: ADH5.
2,4-Diamino-6-nitrotoluene <=> 4-Acetamido-2-amino-6-nitrotoluene. 2,4-Diamino-6-nitrotoluene + Acetyl-CoA <=> 4-Acetamido-2-amino-6-nitrotoluene + CoA (R08036, EC 2.3.1.5). Catalysed by arylamine N-acetyltransferase: 119256975.
5-Fluoromuconolactone <=> 2-Maleylacetate. 5-Fluoromuconolactone + H2O <=> 2-Maleylacetate + Hydrofluoric acid (R08120, EC 3.1.1.45). Catalysed by carboxymethylenebutenolidase: CMBL.
4-Fluoromuconolactone <=> 2-Maleylacetate. 4-Fluoromuconolactone + H2O <=> 2-Maleylacetate + Hydrofluoric acid (R08121, EC 3.1.1.45). Catalysed by carboxymethylenebutenolidase: CMBL.
L-Fucose <=> L-Fucono-1,5-lactone. L-Fucose + NAD+ <=> L-Fucono-1,5-lactone + NADH + H+ (R08926, EC 1.1.1.122). Catalysed by D-threo-aldose 1-dehydrogenase: HSD17B14 (119249537).
L-Fuconate <=> 2-Dehydro-3-deoxy-L-fuconate. L-Fuconate <=> 2-Dehydro-3-deoxy-L-fuconate + H2O (R03688, EC 4.2.1.68). Catalysed by L-fuconate dehydratase: ENOSF1 (119243156).
2,3,5-Trichlorodienelactone <=> 2,3,5-Trichloromaleylacetate. 2,3,5-Trichlorodienelactone + H2O <=> 2,3,5-Trichloromaleylacetate (R09136, EC 3.1.1.45). Catalysed by carboxymethylenebutenolidase: CMBL.
3-Chloro-2-methyldienelactone <=> 3-Chloro-2-methylmaleylacetate. 3-Chloro-2-methyldienelactone + H2O <=> 3-Chloro-2-methylmaleylacetate (R09220, EC 3.1.1.45). Catalysed by carboxymethylenebutenolidase: CMBL.
2-Chloro-5-methyl-cis-dienelactone <=> 2-Chloro-5-methylmaleylacetate. 2-Chloro-5-methyl-cis-dienelactone + H2O <=> 2-Chloro-5-methylmaleylacetate (R09222, EC 3.1.1.45). Catalysed by carboxymethylenebutenolidase: CMBL.

Other genes on the map:
AMACR (119260837): alpha-methylacyl-CoA racemase isoform X2 [K01796; EC 5.1.99.4]
FUOM (119233653): fucose mutarotase [K02431; EC 5.1.3.29]
119234486: fucose mutarotase-like [K02431; EC 5.1.3.29]
PDHX (119255366): dihydrolipoamide dehydrogenase-binding protein of pyruvate dehydrogenase complex [K13997]

Modules complete in this genome:
Pentose phosphate pathway (Pentose phosphate cycle) (M00004)
Pentose phosphate pathway, oxidative phase, glucose-6P => ribulose-5P (M00006)
Pentose phosphate pathway, non-oxidative phase, fructose-6P => ribose-5P (M00007)
